Phenylalanine Metabolism in Nitrosomonas europaea
Subsystem of iGC535_Toluene (abzuniga22/gem3), a genome-scale metabolic model of Nitrosomonas europaea. It holds 4 reactions and 5 genes.

1. L-alanine transaminase, EC 2.6.1.2
   2-Oxoglutarate + L-Alanine ⇌ L-Glutamate + Pyruvate  (cytosol)
   Genes: ALW85_RS12345

2. Aspartate transaminase, EC 2.6.1.1
   2-Oxoglutarate + L-Aspartate ⇌ L-Glutamate + Oxaloacetate  (cytosol)
   Genes: ALW85_RS04105

3. Phenylalanine transaminase, EC 2.6.1.1, 2.6.1.5, 2.6.1.57
   2-Oxoglutarate + L-Phenylalanine ⇌ L-Glutamate + Phenylpyruvate  (cytosol)
   Genes: (ALW85_RS04105) or (ALW85_RS09855) or (ALW85_RS01775) or (ALW85_RS03390)

4. Tyrosine transaminase, EC 2.6.1.1, 2.6.1.5, 2.6.1.57
   2-Oxoglutarate + L-Tyrosine ⇌ 3-(4-Hydroxyphenyl)pyruvate + L-Glutamate  (cytosol)
   Genes: (ALW85_RS04105) or (ALW85_RS03390) or (ALW85_RS01775)

Genes: ALW85_RS12345, ALW85_RS04105, ALW85_RS09855, ALW85_RS01775, ALW85_RS03390